# Alanine, aspartate and glutamate metabolism - Bacillus sp. WP8
KEGG pathway bacw00250
Organism: Bacillus sp. WP8 (Prokaryotes > Bacteria > Bacilli > Bacillus)
The steps and any description are KEGG's general ones. This genome's genes are matched to them by orthology.
Class: Metabolism > Amino acid metabolism

## GABA (gamma-Aminobutyrate) shunt (module M00027, partly present)
1) L-Glutamate => 4-Aminobutanoate. Reaction R00261. No gene is listed for this step.
2) 4-Aminobutanoate <=> Succinate semialdehyde. 4-Aminobutanoate + 2-Oxoglutarate <=> Succinate semialdehyde + L-Glutamate (R01648, EC 2.6.1.19). Catalysed by 4-aminobutyrate aminotransferase / (S)-3-amino-2-methylpropionate transaminase / 5-aminovalerate transaminase: QR42_02175, QR42_02355.
3) Succinate semialdehyde => Succinate. Succinate semialdehyde + NAD+ + H2O <=> Succinate + NADH + H+ (R00713, EC 1.2.1.16). Catalysed by succinate-semialdehyde dehydrogenase / glutarate-semialdehyde dehydrogenase: gabD (QR42_02185). Alternatively: Succinate semialdehyde + NADP+ + H2O <=> Succinate + NADPH + H+ (R00714, EC 1.2.1.16, 1.2.1.79). Catalysed by succinate-semialdehyde dehydrogenase / glutarate-semialdehyde dehydrogenase: gabD.

## Further reactions
L-Glutamate <=> Ammonia + 2-Oxoglutarate. L-Glutamate + NAD+ + H2O <=> 2-Oxoglutarate + Ammonia + NADH + H+ (R00243, EC 1.4.1.2). Catalysed by glutamate dehydrogenase: QR42_10280.
L-Glutamate <=> Ammonia + 2-Oxoglutarate. L-Glutamate + NADP+ + H2O <=> 2-Oxoglutarate + Ammonia + NADPH + H+ (R00248, EC 1.4.1.13, 1.4.1.4). Catalysed by glutamate dehydrogenase (NADP+): QR42_17585; glutamate synthase (NADPH) large chain: QR42_09245; glutamate synthase (NADPH) small chain: QR42_09240.
L-Glutamine + 2-Oxoglutarate => L-Glutamate. 2 L-Glutamate + NADP+ <=> L-Glutamine + 2-Oxoglutarate + NADPH + H+ (R00114, EC 1.4.1.13). Catalysed by glutamate synthase (NADPH) large chain: QR42_09245; glutamate synthase (NADPH) small chain: QR42_09240.
L-Glutamate => L-Glutamine. ATP + L-Glutamate + Ammonia <=> ADP + Orthophosphate + L-Glutamine (R00253, EC 6.3.1.2). Catalysed by glutamine synthetase: QR42_08405.
L-Glutamine => Ammonia + L-Glutamate. L-Glutamine + H2O <=> L-Glutamate + Ammonia (R00256, EC 3.5.1.2, 6.3.5.5). Catalysed by glutaminase: QR42_01510, QR42_07035; carbamoyl-phosphate synthase large subunit: QR42_05425, QR42_07415; carbamoyl-phosphate synthase small subunit: QR42_05420, QR42_07410; phosphoribosylformylglycinamidine synthase subunit PurQ / glutaminase: QR42_03245.
L-Glutamine => Carbamoyl phosphate. 2 ATP + L-Glutamine + HCO3- + H2O <=> 2 ADP + Orthophosphate + L-Glutamate + Carbamoyl phosphate (R00575, EC 6.3.5.5). Catalysed by carbamoyl-phosphate synthase large subunit: QR42_05425, QR42_07415; carbamoyl-phosphate synthase small subunit: QR42_05420, QR42_07410.
2-Oxoglutaramate => 2-Oxoglutarate. 2-Oxoglutaramate + H2O <=> 2-Oxoglutarate + Ammonia (R00269, EC 3.5.1.3). Catalysed by omega-amidase: QR42_01835.
L-Glutamine => D-Glucosamine 6-phosphate. L-Glutamine + D-Fructose 6-phosphate <=> L-Glutamate + D-Glucosamine 6-phosphate (R00768, EC 2.6.1.16). Catalysed by glutamine---fructose-6-phosphate transaminase (isomerizing): QR42_01070.
L-Glutamine => 5-Phosphoribosylamine. 5-Phosphoribosylamine + Diphosphate + L-Glutamate <=> L-Glutamine + 5-Phospho-alpha-D-ribose 1-diphosphate + H2O (R01072, EC 2.4.2.14). Catalysed by amidophosphoribosyltransferase: QR42_03255.
(S)-1-Pyrroline-5-carboxylate <=> L-Glutamate. (S)-1-Pyrroline-5-carboxylate + NAD+ + 2 H2O <=> L-Glutamate + NADH + H+ (R00707, EC 1.2.1.88). Catalysed by 1-pyrroline-5-carboxylate dehydrogenase: QR42_01860.
(S)-1-Pyrroline-5-carboxylate <=> L-Glutamate. (S)-1-Pyrroline-5-carboxylate + NADP+ + 2 H2O <=> L-Glutamate + NADPH + H+ (R00708, EC 1.2.1.88). Catalysed by 1-pyrroline-5-carboxylate dehydrogenase: QR42_01860.
Pyruvate => L-Alanine. L-Alanine + NAD+ + H2O <=> Pyruvate + Ammonia + NADH + H+ (R00396, EC 1.4.1.1). Catalysed by alanine dehydrogenase: QR42_14515.
2-Oxosuccinamate => Oxaloacetate. 2-Oxosuccinamate + H2O <=> Oxaloacetate + Ammonia (R00348, EC 3.5.1.3). Catalysed by omega-amidase: QR42_01835.
L-Aspartate => Oxaloacetate. L-Aspartate + H2O + Oxygen <=> Oxaloacetate + Ammonia + Hydrogen peroxide (R00357, EC 1.4.3.16). Catalysed by L-aspartate oxidase: QR42_12280.
L-Asparagine => L-Aspartate. L-Asparagine + H2O <=> L-Aspartate + Ammonia (R00485, EC 3.5.1.1). Catalysed by L-asparaginase: QR42_02805, QR42_17765.
L-Aspartate => Fumarate. L-Aspartate <=> Fumarate + Ammonia (R00490, EC 4.3.1.1). Catalysed by aspartate ammonia-lyase: aspA (QR42_15215), aspA (QR42_17760).
L-Aspartate <=> L-Asparagine. ATP + L-Aspartate + L-Glutamine + H2O <=> AMP + Diphosphate + L-Asparagine + L-Glutamate (R00578, EC 6.3.5.4). Catalysed by asparagine synthase (glutamine-hydrolysing): QR42_05235, QR42_13560.
L-Aspartate => N6-(1,2-Dicarboxyethyl)-AMP. GTP + IMP + L-Aspartate <=> GDP + Orthophosphate + N6-(1,2-Dicarboxyethyl)-AMP (R01135, EC 6.3.4.4). Catalysed by adenylosuccinate synthase: QR42_18445.
N6-(1,2-Dicarboxyethyl)-AMP => Fumarate. N6-(1,2-Dicarboxyethyl)-AMP <=> Fumarate + AMP (R01083, EC 4.3.2.2). Catalysed by adenylosuccinate lyase: QR42_03230.
L-Aspartate => N-Carbamoyl-L-aspartate. Carbamoyl phosphate + L-Aspartate <=> Orthophosphate + N-Carbamoyl-L-aspartate (R01397, EC 2.1.3.2). Catalysed by aspartate carbamoyltransferase catalytic subunit: QR42_07400.
L-Aspartate => N-(L-Arginino)succinate. ATP + L-Citrulline + L-Aspartate <=> AMP + Diphosphate + N-(L-Arginino)succinate (R01954, EC 6.3.4.5). Catalysed by argininosuccinate synthase: QR42_12995.
N-(L-Arginino)succinate => Fumarate. N-(L-Arginino)succinate <=> Fumarate + L-Arginine (R01086, EC 4.3.2.1). Catalysed by argininosuccinate lyase: QR42_12990.
